One subsystem of Path2Models BMID000000140566, a genome-scale metabolic model of Bos taurus: 11 reactions and 12 genes.
The model assigns no subsystems; reactions are grouped by the KEGG pathway of their KEGG reaction, so a group may be only a fragment of its pathway. Arrows are two-way because the pipeline did not curate directions.

1. L-Phenylalanine:2-oxoglutarate aminotransferase, EC 2.6.1.1, 2.6.1.24, 2.6.1.42, 2.6.1.5, 2.6.1.57, 2.6.1.58, 2.6.1.60, 2.6.1.7, 2.6.1.9
   2-oxoglutarate + L-phenylalanine <=> keto-phenylpyruvate + L-glutamate  (intracellular)
   Genes: TAT or GOT1 or GOT2 or 520692 or LOC782545

2. L-phenylalanine:pyruvate aminotransferase, EC 2.6.1.58
   pyruvate + L-phenylalanine <=> keto-phenylpyruvate + L-alanine zwitterion  (intracellular)
   Genes: GOT1 or GOT2 or 520692 or TAT or LOC782545

3. cocaine benzoylhydrolase, EC 3.1.1.1, 3.1.1.84
   H2O + cocaine <=> H(+) + benzoate + ecgonine methyl ester  (intracellular)
   Genes: LOC508916 or CES1

4. R08430, EC 2.3.1.-
   CoA + cocaine <=> ecgonine methyl ester + benzoyl-CoA  (intracellular)
   Genes: LOC508916 or CES1

5. R08414
   L-1-piperideine-6-carboxylate <=> L-pipecolate  (intracellular)
   Genes: PIPOX

6. R04175
   H(+) + H2O + 1-piperideine-2-carboxylate <=> 6-amino-2-oxohexanoic acid zwitterion  (intracellular)

7. L-lysine:oxygen 2-oxidoreductase (deaminating), EC 1.4.3.14
   H2O + dioxygen + L-lysinium(1+) <=> NH4(+) + hydrogen peroxide + 6-amino-2-oxohexanoic acid zwitterion  (intracellular)

8. primary-amine oxidase, EC 1.4.3.21, 1.4.3.6
   H(+) + NH4(+) + 1-methylpyrrolinium + hydrogen peroxide <=> H(+) + N-methylputrescinium(2+) + dioxygen  (intracellular)
   Genes: LOC100138645 or AOC2 or AOC3 or SAO

9. primary-amine oxidase, EC 1.4.3.21
   H(+) + H2O + dioxygen + cadaverine <=> H(+) + NH4(+) + hydrogen peroxide + 5-aminopentanal  (intracellular)
   Genes: LOC100138645 or AOC2 or AOC3 or SAO

10. (S)-2-Amino-6-oxohexanoate hydro-lyase (spontaneous), EC 1.4.1.18
   H(+) + H2O + L-1-piperideine-6-carboxylate <=> allysine zwitterion  (intracellular)

11. L-lysine carboxy-lyase (cadaverine-forming), EC 4.1.1.18
   H(+) + L-lysinium(1+) <=> CO(2) + cadaverine  (intracellular)

Subsystem: Tropane, piperidine and pyridine alkaloid biosynthesis